One subsystem of P2_G8 (Mvgnu/glyclact), a genome-scale metabolic model of an organism or community that the file does not name: 4 reactions and 3 genes.
The model file names no subsystems; reactions are grouped by the subsystem or pathway that their identifiers have in BiGG, VMH, KEGG or MetaCyc, so a group may be only a fragment of its pathway.

- CTP + D-Fructose 6-phosphate → CDP + D-Fructose 1,6-bisphosphate + H+ in the cytosol. CD6P, encoded by MBJDDIIC_00404.
- D-Fructose 6-phosphate + ITP → D-Fructose 1,6-bisphosphate + H+ + IDP in the cytosol. ID6P, encoded by MBJDDIIC_00404.
- GTP + H+ + D-Mannose 1-phosphate → GDP-D-mannose + Diphosphate in the cytosol. Mannose 1 phosphate guanylyltransferase (EC 2.7.7.13), encoded by MBJDDIIC_00149 or MBJDDIIC_02915.
- D-Fructose 6-phosphate + UTP → D-Fructose 1,6-bisphosphate + H+ + UDP in the cytosol. UTP:D-fructose-6-phosphate 1-phosphotransferase EC:2.7.1.11, encoded by MBJDDIIC_00404.

Genes: MBJDDIIC_00404, MBJDDIIC_00149, MBJDDIIC_02915

Subsystem: Fructose and mannose metabolism